61171.0 (lanl/friendlyNets): Phenylalanine metabolism
Organism: Holdemania filiformis
4 reactions and 7 genes.
The model file names no subsystems; reactions are grouped by the subsystem or pathway that their identifiers have in BiGG, VMH, KEGG or MetaCyc, so a group may be only a fragment of its pathway.

reaction | equation | compartment | EC | gene rule | PMID
acetaldehyde:NAD+ oxidoreductase (CoA-acetylating) | Acetaldehyde + NAD + CoA <-> NADH + Acetyl-CoA + H+ | cytosol | 1.2.1.10 | WP_270191390.1 or WP_270190562.1 or WP_270191390.1 | -
2-Hydroxy-6-oxonona-2,4-diene-1,9-dioate succinylhydrolase | 2-Hydroxy-6-oxonona-2,4-diene-1,9-dioate + H2O -> Succinate + Oxopent-4-enoate + H+ | cytosol | 3.7.1.-, 3.7.1.14 | WP_270190728.1 | -
2-hydroxy-6-ketononotrienedioate hydrolase | 2-Hydroxy-6-ketononatrienedioate + H2O -> H+ + Fumarate + Oxopent-4-enoate | cytosol | 3.7.1.-, 3.7.1.14 | WP_270190728.1 | -
L-Phenylalanine:2-oxoglutarate aminotransferase | 2-Oxoglutarate + L-Phenylalanine <-> L-Glutamate + Phenylpyruvate | cytosol | 2.6.1.1, 2.6.1.5, 2.6.1.57 | WP_270190757.1 or WP_270190757.1 or WP_270190756.1 or WP_270191521.1 or WP_006057547.1 | -

Genes: WP_270191390.1, WP_270190562.1, WP_270190728.1, WP_270190757.1, WP_270190756.1, WP_270191521.1, WP_006057547.1